One subsystem of 1946118.0 (lanl/friendlyNets), a genome-scale metabolic model of Blautia sp. UBA2945: 4 reactions and 6 genes.
The model file names no subsystems; reactions are grouped by the subsystem or pathway that their identifiers have in BiGG, VMH, KEGG or MetaCyc, so a group may be only a fragment of its pathway.

- Methanol + NAD -> NADH + Formaldehyde + H+ in the cytosol. methanol:NAD+ oxidoreductase (EC 1.1.1.244), no gene assigned.
- D-fructose-6-phosphate + ATP -> D-fructose-1,6-bisphosphate + ADP + H+ in the cytosol. ATP:D-fructose-6-phosphate 1-phosphotransferase (EC 2.7.1.11), encoded by WP_044961479.1 or WP_021977972.1 or WP_015526732.1.
- H2O + D-fructose-1,6-bisphosphate -> Phosphate + D-fructose-6-phosphate in the cytosol. D-Fructose-1,6-bisphosphate 1-phosphohydrolase (EC 3.1.3.11), encoded by WP_021651819.1.
- D-fructose-1,6-bisphosphate <-> Glycerone-phosphate + Glyceraldehyde3-phosphate in the cytosol. D-fructose-1,6-bisphosphate D-glyceraldehyde-3-phosphate-lyase (glycerone-phosphate-forming) (EC 4.1.2.13), encoded by WP_015527136.1 or WP_021650653.1.

Genes: WP_044961479.1, WP_021977972.1, WP_015526732.1, WP_021651819.1, WP_015527136.1, WP_021650653.1

Subsystem: Methane metabolism